One subsystem of 699034.5 (emmamglass/PATHGENN), a genome-scale metabolic model of Clostridioides difficile BI1: 4 reactions and 4 genes.
The model file names no subsystems; reactions are grouped by the subsystem or pathway that their identifiers have in BiGG, VMH, KEGG or MetaCyc, so a group may be only a fragment of its pathway.
The model names genes by KEGG entries, such as now:GBF35_11770. These are probably homologs, not this organism's own genes.

1. Beta-D-Glucosyl-2-Coumarinate Glucohydrolase, EC 3.2.1.21
   beta-D-Glucosyl-2-coumarinate + H2O <-> 2-Coumarinate + beta-D-Glucose  (cytosol)
   Genes: now:GBF35_11770 or noa:BKM31_32915

2. S-Adenosyl-L-Methionine:Caffeoyl-Coa 3-O-Methyltransferase, EC 2.1.1.104
   5-Hydroxyferuloyl-CoA + S-Adenosyl-L-methionine <-> Sinapoyl-CoA + S-Adenosyl-homocysteine + H+  (cytosol)
   Genes: bce:BC4378

3. phenylacrylic acid decarboxylase, EC 4.1.1.-
   4-Coumarate + H+ -> 4-Vinylphenol + CO2  (cytosol)
   Genes: din:Selin_2041

4. rxn02415, EC 4.1.1.-
   Caffeate + H+ -> 3,4-Dihydroxystyrene + CO2  (cytosol)
   Genes: din:Selin_2041

Genes: now:GBF35_11770, noa:BKM31_32915, bce:BC4378, din:Selin_2041

Subsystem: Phenylpropanoid biosynthesis